Path2Models BMID000000141786: Glycerophospholipid metabolism
Organism: Streptococcus macedonicus (strain ACA-DC 198)
13 reactions and 9 genes.
The model assigns no subsystems; reactions are grouped by the KEGG pathway of their KEGG reaction, so a group may be only a fragment of its pathway. Arrows are two-way because the pipeline did not curate directions.

1. sn-Glycero-3-phosphoethanolamine glycerophosphohydrolase (MNXR2803_i), EC 3.1.4.2, 3.1.4.46
   H2O + sn-glycero-3-phosphoethanolamine zwitterion <=> H(+) + ethanolamine + sn-glycerol 3-phosphate(2-)  (intracellular)
   Genes: SMA_1789
   KEGG R01470

2. acyl-CoA:sn-glycerol-3-phosphate 1-O-acyltransferase (MNXR6027_i), EC 2.3.1.15
   CoA + 1-acyl-sn-glycerol 3-phosphate <=> acyl-CoA + sn-glycerol 3-phosphate(2-)  (intracellular)
   Genes: SMA_0026 or SMA_0887
   KEGG R00851

3. acyl-CoA:1-acyl-sn-glycerol-3-phosphate 2-O-acyltransferase (MNXR7806_i), EC 2.3.1.51
   a 1,2-diacylglycerol-3-phosphate + CoA <=> 1-acyl-sn-glycerol 3-phosphate + acyl-CoA  (intracellular)
   Genes: SMA_0619
   KEGG R02241

4. sn-Glycerol-3-phosphate:NAD+ 2-oxidoreductase (MNXR2438_i), EC 1.1.1.261, 1.1.1.8, 1.1.1.94
   H(+) + NADH(2-) + glycerone phosphate <=> sn-glycerol 3-phosphate(2-) + NAD(+)  (intracellular)
   Genes: SMA_2053
   KEGG R00842

5. sn-Glycerol-3-phosphate:NADP+ 2-oxidoreductase (MNXR2439_i), EC 1.1.1.261, 1.1.1.94
   H(+) + NADPH + glycerone phosphate <=> NADP(+) + sn-glycerol 3-phosphate(2-)  (intracellular)
   Genes: SMA_2053
   KEGG R00844

6. sn-Glycero-3-phosphocholine glycerophosphohydrolase (MNXR2802_i), EC 3.1.4.2, 3.1.4.46
   H2O + L-alpha-glycerophosphocholine <=> H(+) + sn-glycerol 3-phosphate(2-) + choline  (intracellular)
   Genes: SMA_1789
   KEGG R01030

7. CDP-diacylglycerol:sn-glycerol-3-phosphate 3-phosphatidyltransferase (MNXR1099_i), EC 2.7.8.5
   H(+) + CMP + 3-(3-sn-phosphatidyl)-sn-glycerol 1-phosphate <=> a CDP-diacylglycerol + sn-glycerol 3-phosphate(2-)  (intracellular)
   Genes: SMA_2166
   KEGG R01801

8. CTP:phosphatidate cytidyltransferase (MNXR5890_i), EC 2.7.7.41
   H(+) + diphosphate(3-) + a CDP-diacylglycerol <=> H(+) + a 1,2-diacylglycerol-3-phosphate + CTP(3-)  (intracellular)
   Genes: SMA_0229
   KEGG R01799

9. ATP:1,2-diacylglycerol 3-phosphotransferase (MNXR1417_i), EC 2.7.1.107
   H(+) + a 1,2-diacylglycerol-3-phosphate + ADP <=> ATP + 1,2-diacyl-sn-glycerol  (intracellular)
   Genes: SMA_1610
   KEGG R02240

10. 1,2-diacyl-sn-glycerol 3-phosphate phosphohydrolase (MNXR4097_i), EC 3.1.3.4, 3.1.3.81
   1,2-diacyl-sn-glycerol + phosphate <=> a 1,2-diacylglycerol-3-phosphate + H2O  (intracellular)
   Genes: SMA_1610
   KEGG R02239

11. CTP:1,2-diacyl-sn-glycerol 3-phosphotransferase (MNXR61271_i), EC 2.7.1.174
   H(+) + a 1,2-diacylglycerol-3-phosphate + CDP <=> 1,2-diacyl-sn-glycerol + CTP(3-)  (intracellular)
   Genes: SMA_1610
   KEGG R09944

12. CDP-diacylglycerol:phosphatidylglycerol 3-phosphatidyltransferase (MNXR59314_i), EC 2.7.8.-, 2.7.8.5
   H(+) + CMP + a cardiolipin <=> a CDP-diacylglycerol + sn-glycerol 3-phosphate(2-)  (intracellular)
   Genes: SMA_1034
   KEGG R02030

13. R07390 (MNXR56282_i), EC 2.7.8.-
   alditol + a cardiolipin <=> 2 sn-glycerol 3-phosphate(2-)  (intracellular)
   Genes: SMA_1034
   KEGG R07390

Genes: SMA_0619, SMA_0026, SMA_0887, SMA_1610, SMA_1789, SMA_2053, SMA_0229, SMA_2166, SMA_1034